Alanine and aspartate metabolism in Escherichia coli p0305293 15
Subsystem of AGORA2 Escherichia coli p0305293 15, a genome-scale metabolic model of Escherichia coli p0305293 15, version 2.01. It holds 10 reactions and 13 genes.

reaction | equation | compartment | EC | gene rule | PMID
Alanine Racemase | L-alanine <-> D-alanine | cytosol | 5.1.1.1 | 1116102.3.1287.peg or 1116102.3.4437.peg | -
D-alanine--D-alanine ligase (EC 6.3.2.4) | 2 D-alanine + ATP -> ADP + D-Alanyl-D-alanine + H+ + phosphate | cytosol | 6.3.2.4 | - | -
D-Amino acid dehydrogenase | D-alanine + FAD + H2O -> FADH2 + Ammonium + Pyruvate | cytosol | 1.4.99.1 | ECP030529315_RS06355 | -
Argininosuccinate Lyase | N(omega)-(L-Arginino)succinate <-> L-arginine + Fumarate | cytosol | 4.3.2.1 | 1116102.3.1244_25.peg or 1116102.3.4347_26.peg | -
Argininosuccinate Synthase | L-aspartate + ATP + L-citrulline -> AMP + N(omega)-(L-Arginino)succinate + H+ + Diphosphate | cytosol | 6.3.4.5 | 1116102.3.3520_23.peg | -
Asparagine Synthase (Glutamine-Hydrolysing) | L-aspartate + ATP + L-glutamine + H2O -> AMP + L-asparagine + L-glutamate + H+ + Diphosphate | cytosol | 6.3.5.4 | 1116102.3.634_11.peg | -
L-Asparagine Amidohydrolase / Cyanoamino Acid Metabolism / Nitrogen Metabolism Ec:3.5.1.1 Ec:3.5.1.38 | L-asparagine + H2O -> L-aspartate + Ammonium | cytosol | 3.5.1.38 | 1116102.3.1900_16.peg or 1116102.3.3178_15.peg | -
asparagine synthetase | L-aspartate + ATP + Ammonium -> AMP + L-asparagine + H+ + Diphosphate | cytosol | 6.3.1.1 | 1116102.3.4093.peg | -
L-aspartase | L-aspartate -> Fumarate + Ammonium | cytosol | 4.3.1.1 | ECP030529315_RS22860 | -
Aspartate Transaminase | 2-Oxoglutarate + L-aspartate <-> L-glutamate + Oxaloacetate | cytosol | 2.6.1.1 | 1116102.3.4611.peg or 1116102.3.936.peg | -

Genes: 1116102.3.1287.peg, 1116102.3.4437.peg, 1116102.3.1244_25.peg, 1116102.3.4347_26.peg, 1116102.3.3520_23.peg, 1116102.3.634_11.peg, 1116102.3.4093.peg, ECP030529315_RS22860, 1116102.3.4611.peg, 1116102.3.936.peg, ECP030529315_RS06355, 1116102.3.1900_16.peg, 1116102.3.3178_15.peg